AGORA2 Bacillus cereus VD014: Tetrahydrobiopterin metabolism
Organism: Bacillus cereus VD014
5 reactions and 8 genes.

- GTP + H2O => 7,8-dihydroneopterin 3-triphosphate(4-) + Formate + H+ in the cytosol. GTP Cyclohydrolase I (EC 3.5.4.16), encoded by 1053223.3.1327_1.peg.
- 7,8-dihydroneopterin 3-triphosphate(4-) => 6-pyruvoyl-5,6,7,8-tetrahydropterin + triphosphate(5-) in the cytosol. 6-Pyruvoyltetrahydropterin Synthase (EC 4.2.3.12), encoded by WP_000368409.1.
- 4a-hydroxytetrahydrobiopterin => 6,7-dihydrobiopterin + H2O in the cytosol. Tetrahydrobiopterin-4A-Carbinolamine Dehydratase, encoded by WP_000979538.1 or IIA_RS20725.
- 6,7-dihydrobiopterin + H+ + NADH => NAD+ + 5,6,7,8-tetrahydrobiopterin in the cytosol. 6, 7-Dihydropteridine Reductase (EC 1.5.1.34), encoded by WP_002094122.1 or WP_001170954.1 or IIA_RS15505 or IIA_RS14320.
- 6,7-dihydrobiopterin + H+ + NADPH => NADP+ + 5,6,7,8-tetrahydrobiopterin in the cytosol. NADPH:6, 7-Dihydropteridine Oxidoreductase Ec:1.5.1.34, encoded by IIA_RS14320 or IIA_RS15505 or WP_001170954.1 or WP_002094122.1.

Genes: WP_002094122.1, WP_001170954.1, IIA_RS15505, IIA_RS14320, 1053223.3.1327_1.peg, WP_000368409.1, WP_000979538.1, IIA_RS20725